A KEGG organism pathway
Organism: Bifidobacterium animalis subsp. lactis DSM 10140 (Prokaryotes > Bacteria > Actinomycetota > Bifidobacterium)
Derived from the reference map by orthology, which does not show that the pathway is active here.

## Reaction sequence 1 (genes listed for only part of it)
(1) Decaprenol phosphate + UDP-N-acetyl-D-glucosamine => GlcNAc-pyrophosphoryldecaprenol. UDP-N-acetyl-D-glucosamine + Decaprenol phosphate <=> UMP + GlcNAc-pyrophosphoryldecaprenol (R12075, EC 2.7.8.35). Catalysed by UDP-GlcNAc:undecaprenyl-phosphate/decaprenyl-phosphate GlcNAc-1-phosphate transferase: Balat_0527.
(2) GlcNAc-pyrophosphoryldecaprenol + dTDP-L-rhamnose => Rhamnosyl-N-acetyl-glucosaminyl-decaprenyl diphosphate. Reaction R12077. No gene is listed for this step.
(3) Rhamnosyl-N-acetyl-glucosaminyl-decaprenyl diphosphate + UDP-alpha-D-galactofuranose => Glycolipid 3. UDP-alpha-D-galactofuranose + Rhamnosyl-N-acetyl-glucosaminyl-decaprenyl diphosphate <=> UDP + Glycolipid 3 (R12078, EC 2.4.1.287). Catalysed by rhamnopyranosyl-N-acetylglucosaminyl-diphospho-decaprenol beta-1,3/1,4-galactofuranosyltransferase: Balat_1511.
(4) Glycolipid 3 => Glycolipid 4. UDP-alpha-D-galactofuranose + Glycolipid 3 <=> UDP + Glycolipid 4 (R12079, EC 2.4.1.287). Catalysed by rhamnopyranosyl-N-acetylglucosaminyl-diphospho-decaprenol beta-1,3/1,4-galactofuranosyltransferase: Balat_1511.
(5) Glycolipid 4 => Glycolipid 5. UDP-alpha-D-galactofuranose + Glycolipid 4 <=> UDP + Glycolipid 5 (R12080, EC 2.4.1.288). Catalysed by galactofuranosylgalactofuranosylrhamnosyl-N-acetylglucosaminyl-diphospho-decaprenol beta-1,5/1,6-galactofuranosyltransferase: Balat_1515.

Name of this pathway: Arabinogalactan biosynthesis - Mycobacterium - Bifidobacterium animalis subsp. lactis DSM 10140
KEGG pathway blt00572
Class: Metabolism > Glycan biosynthesis and metabolism

Just like lipoarabinomannan (map00571), arabinogalactan (AG) is a major heteropolysaccharide found on the mycobacterium cell wall. AG consists of a linear galactan chain of galactofuranosyl (Galf) residues covalently connected to peptidoglycan (PG), with branches of three similar arabinan chains comprising arabinofuranosyl (Araf) residues. The non-reducing ends of arabinans are often covalently attached to the long fatty acids of mycolic acids. Thus, the covalently linked network of PG and mycolylated AG, termed the mycolyl-arabinogalactan-peptidoglycan (mAGP) complex, forms an exceptionally robust cell wall and provides a permeability barrier to antibiotics.
